GCA_000828055.2 (dienerlab/2026_strain_course): cob(II)yrinate a,c-diamide biosynthesis I (early cobalt insertion)
Organism: an organism or community that the file does not name
12 reactions and 8 genes.

1. S-Adenosyl-L-methionine:uroporphyrin-III C-methyltransferase (rxn02287_c0), EC 2.1.1.107
   2 S-Adenosyl-L-methionine + UroporphyrinogenIII <-> H+ + 2 S-Adenosyl-homocysteine + Precorrin 2  (cytosol)
   Genes: CP010523_2_356 or CP010523_2_981
   KEGG R03194; MetaNetX MNXR105137

2. precorrin-3B C17-methyltransferase (rxn04047_c0), EC 2.1.1.272
   S-Adenosyl-L-methionine + Cobalt-precorrin 3 <-> S-Adenosyl-homocysteine + Cobalt-precorrin 4  (cytosol)
   KEGG R05809; MetaNetX MNXR96833

3. S-adenosyl-L-methionine:uroporphyrinogen-III C-methyltransferase (rxn05005_c0), EC 2.1.1.107
   S-Adenosyl-L-methionine + UroporphyrinogenIII <-> H+ + S-Adenosyl-homocysteine + Precorrin 1  (cytosol)
   Genes: CP010523_2_356 or CP010523_2_981
   KEGG R07237; MetaNetX MNXR110922

4. S-adenosyl-L-methionine:precorrin-1 C-methyltransferase (rxn05006_c0), EC 2.1.1.107
   S-Adenosyl-L-methionine + Precorrin 1 <-> S-Adenosyl-homocysteine + Precorrin 2  (cytosol)
   Genes: CP010523_2_356 or CP010523_2_981
   KEGG R07238; MetaNetX MNXR110923

5. S-adenosyl-L-methionine:cobalt-precorrin-5B (C1)-methyltransferase (rxn07587_c0), EC 2.1.1.195
   S-Adenosyl-L-methionine + Cobalt-precorrin 5B <-> S-Adenosyl-homocysteine + Cobalt-precorrin 6  (cytosol)
   Genes: CP010523_2_914
   KEGG R07773; MetaNetX MNXR96835

6. S-adenosyl-L-methionine:cobalt-factor-II C20-methyltransferase (rxn14270_c0), EC 2.1.1.151
   S-Adenosyl-L-methionine + Cobalt-precorrin 2 <-> S-Adenosyl-homocysteine + Cobalt-factor III  (cytosol)
   Genes: CP010523_2_922

7. S-Adenosyl-L-methionine:uroporphyrin-III C-methyltransferase (rxn02774_c0), EC 1.3.1.76
   NAD + Precorrin 2 -> 2 H+ + NADH + Sirohydrochlorin  (cytosol)
   Genes: CP010523_2_356 or CP010523_2_981
   KEGG R03947; MetaNetX MNXR104373

8. Cobaltochelatase (rxn04045_c0), EC 4.99.1.3
   Precorrin 2 + Co2+ -> 3 H+ + Cobalt-precorrin 2  (cytosol)
   Genes: CP010523_2_921

9. Cobalt-precorrin-2 C(20)-methyltransferase (rxn04046_c0), EC 2.1.1.151
   S-Adenosyl-L-methionine + Cobalt-precorrin 2 -> H+ + S-Adenosyl-homocysteine + Cobalt-precorrin 3  (cytosol)
   Genes: CP010523_2_922
   MetaNetX MNXR96832

10. cobyrinate:L-glutamine amido-ligase (ADP-forming) (rxn06979_c0), EC 6.3.5.11
   2 H2O + 2 ATP + 2 L-Glutamine + Cobyrinate -> 2 Phosphate + 2 H+ + 2 ADP + 2 L-Glutamate + Cob(II)yrinate diamide  (cytosol)
   Genes: CP010523_2_911

11. cobalt-precorrin 5A acylhydrolase (rxn07586_c0), EC 3.7.1.12
   H2O + Cobalt-precorrin 5 <-> H+ + Acetaldehyde + Cobalt-precorrin 5B  (cytosol)
   Genes: CP010523_2_918

12. S-adenosyl-L-methionine:precorrin-7 C15-methyltransferase (C-12-decarboxylating) (rxn07589_c0), EC 2.1.1.196
   S-Adenosyl-L-methionine + Cobalt-precorrin 7 -> H+ + S-Adenosyl-homocysteine + Cobalt-precorrin 8  (cytosol)
   Genes: CP010523_2_916